Biosynthesis of cofactors - Serratia sp. AS12 (part 2 of 2)
KEGG pathway srs01240
Organism: Serratia sp. AS12 (Prokaryotes > Bacteria > Enterobacteria > Serratia)
Projected from a reference pathway through KEGG orthologs, so not all of it need apply to this organism.

De novo pyrimidine biosynthesis, glutamine (+ PRPP) => UMP (module M00051, complete in this genome):
(1) L-Glutamine => Carbamoyl phosphate. 2 ATP + L-Glutamine + HCO3- + H2O <=> 2 ADP + Orthophosphate + L-Glutamate + Carbamoyl phosphate (R00575, EC 6.3.5.5). Catalysed by carbamoyl-phosphate synthase large subunit: SerAS12_0648; carbamoyl-phosphate synthase small subunit: SerAS12_0647.
(2) Carbamoyl phosphate => N-Carbamoyl-L-aspartate. Carbamoyl phosphate + L-Aspartate <=> Orthophosphate + N-Carbamoyl-L-aspartate (R01397, EC 2.1.3.2). Catalysed by aspartate carbamoyltransferase catalytic subunit: SerAS12_0486; aspartate carbamoyltransferase regulatory subunit: SerAS12_0485.
(3) N-Carbamoyl-L-aspartate => (S)-Dihydroorotate. (S)-Dihydroorotate + H2O <=> N-Carbamoyl-L-aspartate (R01993, EC 3.5.2.3). Catalysed by dihydroorotase: SerAS12_1841, SerAS12_4482.
(4) (S)-Dihydroorotate => Orotate. (S)-Dihydroorotate + Quinone <=> Orotate + Hydroquinone (R01868, EC 1.3.5.2). Catalysed by dihydroorotate dehydrogenase: SerAS12_1712.
(5) Orotate + 5-Phospho-alpha-D-ribose 1-diphosphate => Orotidine 5'-phosphate. Orotidine 5'-phosphate + Diphosphate <=> Orotate + 5-Phospho-alpha-D-ribose 1-diphosphate (R01870, EC 2.4.2.10). Catalysed by orotate phosphoribosyltransferase: SerAS12_4944.
(6) Orotidine 5'-phosphate => UMP. Orotidine 5'-phosphate <=> UMP + CO2 (R00965, EC 4.1.1.23). Catalysed by orotidine-5'-phosphate decarboxylase: SerAS12_2643.

Pyrimidine ribonucleotide biosynthesis, UMP => UDP/UTP,CDP/CTP (module M00052, complete in this genome):
(1) UMP <=> UDP. ATP + UMP <=> ADP + UDP (R00158, EC 2.7.4.22). Catalysed by uridylate kinase: SerAS12_3978.
(2) UDP <=> UTP. ATP + UDP <=> ADP + UTP (R00156, EC 2.7.4.6). Catalysed by nucleoside-diphosphate kinase: SerAS12_3818.
(3) UTP => CTP. ATP + UTP + Ammonia <=> ADP + Orthophosphate + CTP (R00571, EC 6.3.4.2). Catalysed by CTP synthase: SerAS12_0729. Alternatively: ATP + UTP + L-Glutamine + H2O <=> ADP + Orthophosphate + CTP + L-Glutamate (R00573, EC 6.3.4.2). Catalysed by CTP synthase: SerAS12_0729.
(4) CTP <=> CDP. ATP + CDP <=> ADP + CTP (R00570, EC 2.7.4.6). Catalysed by nucleoside-diphosphate kinase: SerAS12_3818.

Pantothenate biosynthesis, valine/L-aspartate => pantothenate (module M00119, complete in this genome):
(1) L-Valine <=> 3-Methyl-2-oxobutanoic acid. L-Valine + 2-Oxoglutarate <=> 3-Methyl-2-oxobutanoic acid + L-Glutamate (R01214, EC 2.6.1.42). Catalysed by branched-chain amino acid aminotransferase: SerAS12_4298, SerAS12_4852.
(2) 3-Methyl-2-oxobutanoic acid => 2-Dehydropantoate. 5,10-Methylenetetrahydrofolate + 3-Methyl-2-oxobutanoic acid + H2O <=> Tetrahydrofolate + 2-Dehydropantoate (R01226, EC 2.1.2.11). Catalysed by 3-methyl-2-oxobutanoate hydroxymethyltransferase: SerAS12_4199.
(3) 2-Dehydropantoate => (R)-Pantoate. (R)-Pantoate + NADP+ <=> 2-Dehydropantoate + NADPH + H+ (R02472, EC 1.1.1.169). Catalysed by 2-dehydropantoate 2-reductase: SerAS12_0996, SerAS12_3241.
(4) New starting compound: L-Aspartate => beta-Alanine. L-Aspartate <=> beta-Alanine + CO2 (R00489, EC 4.1.1.11). Catalysed by aspartate 1-decarboxylase: SerAS12_4201; tyrosine decarboxylase / aspartate 1-decarboxylase: SerAS12_4290.
(5) (R)-Pantoate + beta-Alanine => Pantothenate. ATP + (R)-Pantoate + beta-Alanine <=> AMP + Diphosphate + Pantothenate (R02473, EC 6.3.2.1). Catalysed by pantoate--beta-alanine ligase: SerAS12_4200.

Coenzyme A biosynthesis, pantothenate => CoA (module M00120, complete in this genome):
(1) Pantothenate => D-4'-Phosphopantothenate. ATP + Pantothenate <=> ADP + D-4'-Phosphopantothenate (R03018, EC 2.7.1.33). Catalysed by type I pantothenate kinase: SerAS12_0225.
(2) D-4'-Phosphopantothenate => (R)-4'-Phosphopantothenoyl-L-cysteine. CTP + D-4'-Phosphopantothenate + L-Cysteine <=> CMP + Diphosphate + (R)-4'-Phosphopantothenoyl-L-cysteine (R04231, EC 6.3.2.5). Catalysed by phosphopantothenoylcysteine decarboxylase / phosphopantothenate---cysteine ligase: SerAS12_4941.
(3) (R)-4'-Phosphopantothenoyl-L-cysteine => Pantetheine 4'-phosphate. (R)-4'-Phosphopantothenoyl-L-cysteine <=> Pantetheine 4'-phosphate + CO2 (R03269, EC 4.1.1.36). Catalysed by phosphopantothenoylcysteine decarboxylase / phosphopantothenate---cysteine ligase: SerAS12_4941.
(4) Pantetheine 4'-phosphate => Dephospho-CoA. ATP + Pantetheine 4'-phosphate <=> Diphosphate + Dephospho-CoA (R03035, EC 2.7.7.3). Catalysed by pantetheine-phosphate adenylyltransferase: SerAS12_4936.
(5) Dephospho-CoA => CoA. ATP + Dephospho-CoA <=> ADP + CoA (R00130, EC 2.7.1.24). Catalysed by dephospho-CoA kinase: SerAS12_0708.

Biotin biosynthesis, pimeloyl-ACP/CoA => biotin (module M00123, complete in this genome):
(1) Pimeloyl-[acyl-carrier protein] => 8-Amino-7-oxononanoate. Pimeloyl-[acyl-carrier protein] + L-Alanine <=> 8-Amino-7-oxononanoate + Acyl-carrier protein + CO2 (R10124, EC 2.3.1.47). Catalysed by 8-amino-7-oxononanoate synthase: SerAS12_1280.
(2) New starting compound: Pimeloyl-CoA => 8-Amino-7-oxononanoate. Pimeloyl-CoA + L-Alanine <=> 8-Amino-7-oxononanoate + CoA + CO2 (R03210, EC 2.3.1.47). Catalysed by 8-amino-7-oxononanoate synthase: SerAS12_1280.
(3) 8-Amino-7-oxononanoate => 7,8-Diaminononanoate. S-Adenosyl-L-methionine + 8-Amino-7-oxononanoate <=> S-Adenosyl-4-methylthio-2-oxobutanoate + 7,8-Diaminononanoate (R03231, EC 2.6.1.62). Catalysed by adenosylmethionine---8-amino-7-oxononanoate aminotransferase: SerAS12_1278.
(4) 7,8-Diaminononanoate => Dethiobiotin. ATP + 7,8-Diaminononanoate + CO2 <=> ADP + Orthophosphate + Dethiobiotin (R03182, EC 6.3.3.3). Catalysed by dethiobiotin synthetase: SerAS12_1282, SerAS12_2235.
(5) Dethiobiotin => Biotin. Dethiobiotin + Sulfur donor + 2 S-Adenosyl-L-methionine + 2 e- + 2 H+ <=> Biotin + 2 L-Methionine + 2 5'-Deoxyadenosine (R01078, EC 2.8.1.6). Catalysed by biotin synthase: SerAS12_1279.

Molybdenum cofactor biosynthesis, GTP => molybdenum cofactor (module M00880, complete in this genome):
(1) GTP => (8S)-3',8-Cyclo-7,8-dihydroguanosine 5'-triphosphate. GTP + S-Adenosyl-L-methionine + Reduced acceptor <=> (8S)-3',8-Cyclo-7,8-dihydroguanosine 5'-triphosphate + 5'-Deoxyadenosine + L-Methionine + Acceptor (R09394, EC 4.1.99.22). Catalysed by GTP 3',8-cyclase: SerAS12_1287, SerAS12_3710.
(2) (8S)-3',8-Cyclo-7,8-dihydroguanosine 5'-triphosphate => Precursor Z. (8S)-3',8-Cyclo-7,8-dihydroguanosine 5'-triphosphate + H2O <=> Precursor Z + Diphosphate (R11372, EC 4.6.1.17). Catalysed by cyclic pyranopterin monophosphate synthase: SerAS12_1289.
(3) Precursor Z => Molybdopterin. Precursor Z + 2 Thiocarboxy-[sulfur-carrier protein] <=> Molybdopterin + 2 Sulfur-carrier protein (R09395, EC 2.8.1.12). Catalysed by molybdopterin synthase catalytic subunit: SerAS12_1291, SerAS12_3708.
(4) Molybdopterin => Adenylated molybdopterin. ATP + Molybdopterin <=> Diphosphate + Adenylated molybdopterin (R09726, EC 2.7.7.75). Catalysed by molybdopterin adenylyltransferase: SerAS12_1288; molybdopterin adenylyltransferase: SerAS12_0629.
(5) Adenylated molybdopterin => Molybdoenzyme molybdenum cofactor. Adenylated molybdopterin + Molybdate <=> Molybdoenzyme molybdenum cofactor + AMP + H2O (R09735, EC 2.10.1.1). Catalysed by molybdopterin molybdotransferase: SerAS12_1516.

Adenine ribonucleotide biosynthesis, IMP => ADP,ATP (module M00049, complete in this genome):
(1) IMP => N6-(1,2-Dicarboxyethyl)-AMP. GTP + IMP + L-Aspartate <=> GDP + Orthophosphate + N6-(1,2-Dicarboxyethyl)-AMP (R01135, EC 6.3.4.4). Catalysed by adenylosuccinate synthase: SerAS12_0375.
(2) N6-(1,2-Dicarboxyethyl)-AMP => AMP. N6-(1,2-Dicarboxyethyl)-AMP <=> Fumarate + AMP (R01083, EC 4.3.2.2). Catalysed by adenylosuccinate lyase: SerAS12_1971.
(3) AMP => ADP. ATP + AMP <=> 2 ADP (R00127, EC 2.7.4.3). Catalysed by adenylate kinase: SerAS12_1067.
(4) ADP => ATP. ATP + NDP <=> ADP + Nucleoside triphosphate (R00331, EC 2.7.4.6). Catalysed by nucleoside-diphosphate kinase: SerAS12_3818.

Lipoic acid biosynthesis, plants and bacteria, octanoyl-ACP => dihydrolipoyl-E2/H (module M00881, complete in this genome):
(1) Octanoyl-[acp] => [Lipoyl-carrier protein E2]-N6-octanoyl-L-lysine. Octanoyl-[acp] + Lipoyl-carrier protein E2 <=> [Lipoyl-carrier protein E2]-N6-octanoyl-L-lysine + Acyl-carrier protein (R12427, EC 2.3.1.181). Catalysed by lipoyl(octanoyl) transferase: SerAS12_1168.
(2) [Lipoyl-carrier protein E2]-N6-octanoyl-L-lysine => Enzyme N6-(dihydrolipoyl)lysine. [Lipoyl-carrier protein E2]-N6-octanoyl-L-lysine + [Fe-S] cluster scaffold protein carrying a [4Fe-4S]2+ cluster + 2 S-Adenosyl-L-methionine + 2 Reduced [2Fe-2S] ferredoxin + 8 H+ <=> Enzyme N6-(dihydrolipoyl)lysine + [Fe-S] cluster scaffold protein + 2 Hydrogen sulfide + 4 Fe2+ + 2 L-Methionine + 2 5'-Deoxyadenosine + 2 Oxidized [2Fe-2S] ferredoxin (R12423, EC 2.8.1.8). Catalysed by lipoyl synthase: SerAS12_1167.
(3) From the substrate of step 1: Octanoyl-[acp] => [Glycine cleavage system H]-N6-octanoyl-L-lysine. Octanoyl-[acp] + Glycine cleavage system H <=> [Glycine cleavage system H]-N6-octanoyl-L-lysine + Acyl-carrier protein (R12428, EC 2.3.1.181). Catalysed by lipoyl(octanoyl) transferase: SerAS12_1168.
(4) [Glycine cleavage system H]-N6-octanoyl-L-lysine => Dihydrolipoylprotein. [Glycine cleavage system H]-N6-octanoyl-L-lysine + [Fe-S] cluster scaffold protein carrying a [4Fe-4S]2+ cluster + 2 S-Adenosyl-L-methionine + 2 Reduced [2Fe-2S] ferredoxin + 8 H+ <=> Dihydrolipoylprotein + [Fe-S] cluster scaffold protein + 2 Hydrogen sulfide + 4 Fe2+ + 2 L-Methionine + 2 5'-Deoxyadenosine + 2 Oxidized [2Fe-2S] ferredoxin (R12424, EC 2.8.1.8). Catalysed by lipoyl synthase: SerAS12_1167.

Glutathione biosynthesis, glutamate => glutathione (module M00118, complete in this genome):
(1) L-Glutamate => gamma-L-Glutamyl-L-cysteine. ATP + L-Glutamate + L-Cysteine <=> ADP + Orthophosphate + gamma-L-Glutamyl-L-cysteine (R00894, EC 6.3.2.2). Catalysed by glutamate---cysteine ligase: SerAS12_0771.
(2) gamma-L-Glutamyl-L-cysteine => Glutathione. ATP + gamma-L-Glutamyl-L-cysteine + Glycine <=> ADP + Orthophosphate + Glutathione (R00497, EC 6.3.2.3). Catalysed by glutathione synthase: SerAS12_4230.

Pimeloyl-ACP biosynthesis, BioC-BioH pathway, malonyl-ACP => pimeloyl-ACP (module M00572, partly present):
(1) Malonyl-[acyl-carrier protein] => Malonyl-[acp] methyl ester. S-Adenosyl-L-methionine + Malonyl-[acyl-carrier protein] <=> S-Adenosyl-L-homocysteine + Malonyl-[acp] methyl ester (R09543, EC 2.1.1.197). Catalysed by malonyl-CoA O-methyltransferase: SerAS12_1281.
(2) Malonyl-[acp] methyl ester => 3-Ketoglutaryl-[acp] methyl ester. Malonyl-[acp] methyl ester + Malonyl-[acyl-carrier protein] <=> 3-Ketoglutaryl-[acp] methyl ester + CO2 + Acyl-carrier protein (R10115, EC 2.3.1.179, 2.3.1.41). Catalysed by 3-oxoacyl-[acyl-carrier-protein] synthase I: SerAS12_0824, SerAS12_3560; 3-oxoacyl-[acyl-carrier-protein] synthase II: SerAS12_0827, SerAS12_1721, SerAS12_1853, SerAS12_4047.
(3) 3-Ketoglutaryl-[acp] methyl ester => 3-Hydroxyglutaryl-[acp] methyl ester. 3-Ketoglutaryl-[acp] methyl ester + NADPH + H+ <=> 3-Hydroxyglutaryl-[acp] methyl ester + NADP+ (R10116, EC 1.1.1.100). Catalysed by 3-oxoacyl-[acyl-carrier protein] reductase: SerAS12_0087, SerAS12_0559, SerAS12_0826, SerAS12_1851, SerAS12_3922, SerAS12_4280, SerAS12_4542.
(4) 3-Hydroxyglutaryl-[acp] methyl ester => Enoylglutaryl-[acp] methyl ester. 3-Hydroxyglutaryl-[acp] methyl ester <=> Enoylglutaryl-[acp] methyl ester + H2O (R10117, EC 4.2.1.59). Catalysed by 3-hydroxyacyl-[acyl-carrier-protein] dehydratase: SerAS12_2362, SerAS12_3969.
(5) Enoylglutaryl-[acp] methyl ester => Glutaryl-[acp] methyl ester. Reaction R10118. No gene is listed for this step.
(6) Glutaryl-[acp] methyl ester => 3-Ketopimeloyl-[acp] methyl ester. Glutaryl-[acp] methyl ester + Malonyl-[acyl-carrier protein] <=> 3-Ketopimeloyl-[acp] methyl ester + CO2 + Acyl-carrier protein (R10119, EC 2.3.1.179, 2.3.1.41). Catalysed by 3-oxoacyl-[acyl-carrier-protein] synthase I: SerAS12_0824, SerAS12_3560; 3-oxoacyl-[acyl-carrier-protein] synthase II: SerAS12_0827, SerAS12_1721, SerAS12_1853, SerAS12_4047.
(7) 3-Ketopimeloyl-[acp] methyl ester => 3-Hydroxypimeloyl-[acp] methyl ester. 3-Ketopimeloyl-[acp] methyl ester + NADPH + H+ <=> 3-Hydroxypimeloyl-[acp] methyl ester + NADP+ (R10120, EC 1.1.1.100). Catalysed by 3-oxoacyl-[acyl-carrier protein] reductase: SerAS12_0087, SerAS12_0559, SerAS12_0826, SerAS12_1851, SerAS12_3922, SerAS12_4280, SerAS12_4542.
(8) 3-Hydroxypimeloyl-[acp] methyl ester => Enoylpimeloyl-[acp] methyl ester. 3-Hydroxypimeloyl-[acp] methyl ester <=> Enoylpimeloyl-[acp] methyl ester + H2O (R10121, EC 4.2.1.59). Catalysed by 3-hydroxyacyl-[acyl-carrier-protein] dehydratase: SerAS12_2362, SerAS12_3969.
(9) Enoylpimeloyl-[acp] methyl ester => Pimeloyl-[acyl-carrier protein] methyl ester. Reaction R10122. No gene is listed for this step.
(10) Pimeloyl-[acyl-carrier protein] methyl ester => Pimeloyl-[acyl-carrier protein]. Pimeloyl-[acyl-carrier protein] methyl ester + H2O <=> Pimeloyl-[acyl-carrier protein] + Methanol (R09725, EC 3.1.1.85). Catalysed by pimeloyl-[acyl-carrier protein] methyl ester esterase: SerAS12_4721.

C1-unit interconversion, prokaryotes (module M00140, partly present):
(1) Tetrahydrofolate => 5,10-Methylenetetrahydrofolate. 5,10-Methylenetetrahydrofolate + Glycine + H2O <=> Tetrahydrofolate + L-Serine (R00945, EC 2.1.2.1). Catalysed by glycine hydroxymethyltransferase: SerAS12_3840.
(2) 5,10-Methylenetetrahydrofolate <=> 5,10-Methenyltetrahydrofolate. 5,10-Methylenetetrahydrofolate + NADP+ <=> 5,10-Methenyltetrahydrofolate + NADPH (R01220, EC 1.5.1.5). Catalysed by methylenetetrahydrofolate dehydrogenase (NADP+) / methenyltetrahydrofolate cyclohydrolase: SerAS12_1097.
(3) 5,10-Methenyltetrahydrofolate <=> 10-Formyltetrahydrofolate. 5,10-Methenyltetrahydrofolate + H2O <=> 10-Formyltetrahydrofolate + H+ (R01655, EC 3.5.4.9). Catalysed by methylenetetrahydrofolate dehydrogenase (NADP+) / methenyltetrahydrofolate cyclohydrolase: SerAS12_1097.
(4) 10-Formyltetrahydrofolate => Tetrahydrofolate. Reaction R00943. No gene is listed for this step.

Further reactions:
- Cob(II)yrinate a,c diamide => Adenosyl cobyrinate a,c diamide. 2 ATP + 2 Cob(II)yrinate a,c diamide + [Reduced NADPH---hemoprotein reductase] <=> 2 Triphosphate + 2 Adenosyl cobyrinate a,c diamide + [Oxidized NADPH---hemoprotein reductase] (R12184, EC 2.5.1.17). Catalysed by cob(I)alamin adenosyltransferase: SerAS12_2656.
- Coproporphyrin III => Fe-coproporphyrin III. Fe-coproporphyrin III + 2 H+ <=> Coproporphyrin III + Fe2+ (R11329, EC 4.99.1.9). Catalysed by protoporphyrin/coproporphyrin ferrochelatase: SerAS12_1071.
- L-Tryptophan => L-Formylkynurenine. L-Tryptophan + Oxygen <=> L-Formylkynurenine (R00678, EC 1.13.11.11). Catalysed by tryptophan 2,3-dioxygenase: SerAS12_3085.
- D-Fructose 6-phosphate => D-Mannose 6-phosphate. D-Mannose 6-phosphate <=> D-Fructose 6-phosphate (R00772, EC 5.3.1.8). Catalysed by mannose-6-phosphate isomerase: SerAS12_2224.
- Glycine => 5-Aminolevulinate. Succinyl-CoA + Glycine <=> 5-Aminolevulinate + CoA + CO2 (R00830, EC 2.3.1.37). Catalysed by 5-aminolevulinate synthase: SerAS12_1777.
- D-Glucose 1-phosphate => UDP-glucose. UTP + D-Glucose 1-phosphate <=> Diphosphate + UDP-glucose (R00289, EC 2.7.7.9). Catalysed by UTP--glucose-1-phosphate uridylyltransferase: SerAS12_1551, SerAS12_1552, SerAS12_2741.
- UDP-glucose => UDP-glucuronate. UDP-glucose + H2O + 2 NAD+ <=> UDP-glucuronate + 2 NADH + 2 H+ (R00286, EC 1.1.1.22). Catalysed by UDPglucose 6-dehydrogenase: SerAS12_2740.
- L-Gulonate => L-Gulono-1,4-lactone. L-Gulono-1,4-lactone + H2O <=> L-Gulonate (R02933, EC 3.1.1.17). Catalysed by gluconolactonase: SerAS12_4139.
- Thiamin monophosphate => Thiamine. Thiamin monophosphate + H2O <=> Thiamine + Orthophosphate (R02135, EC 3.1.3.1). Catalysed by alkaline phosphatase: SerAS12_1499, SerAS12_4394.
- L-Tyrosine => Tyramine. L-Tyrosine <=> Tyramine + CO2 (R00736, EC 4.1.1.25). Catalysed by tyrosine decarboxylase / aspartate 1-decarboxylase: SerAS12_4290.
- (2R)-O-Phospho-3-sulfolactate => (2R)-3-Sulfolactate. (2R)-O-Phospho-3-sulfolactate + H2O <=> (2R)-3-Sulfolactate + Orthophosphate (R05789, EC 3.1.3.71). Catalysed by 2-phosphosulfolactate phosphatase: SerAS12_2288.
- 8-Amino-7-(carboxyamino)nonanoate => Dethiobiotin. 8-Amino-7-(carboxyamino)nonanoate + ATP <=> Dethiobiotin + ADP + Orthophosphate (R12934, EC 6.3.3.3). Catalysed by dethiobiotin synthetase: SerAS12_1282, SerAS12_2235.
- Chorismate => 4-Amino-4-deoxychorismate. Chorismate + L-Glutamine <=> 4-Amino-4-deoxychorismate + L-Glutamate (R01716, EC 2.6.1.85). Catalysed by para-aminobenzoate synthetase component II: SerAS12_4676; para-aminobenzoate synthetase component I: SerAS12_2905.
- 4-Amino-4-deoxychorismate => 4-Aminobenzoate. 4-Amino-4-deoxychorismate <=> 4-Aminobenzoate + Pyruvate (R05553, EC 4.1.3.38). Catalysed by 4-amino-4-deoxychorismate lyase: SerAS12_1855.
- Phylloquinone => Phylloquinol. Phylloquinone + NADH + H+ <=> Phylloquinol + NAD+ (R03816, EC 1.6.5.2). Catalysed by NAD(P)H dehydrogenase (quinone): SerAS12_2441; NAD(P)H dehydrogenase (quinone): SerAS12_1148, SerAS12_1757; NAD(P)H dehydrogenase (quinone): SerAS12_2426.
- Heme => Heme O. Heme + H2O + trans,trans-Farnesyl diphosphate <=> Heme O + Diphosphate (R07411, EC 2.5.1.141). Catalysed by heme o synthase: SerAS12_0999.
- GTP => 7,8-Dihydroneopterin 3'-triphosphate. GTP + H2O <=> 7,8-Dihydroneopterin 3'-triphosphate + Formate (R00424, EC 3.5.4.16). Catalysed by GTP cyclohydrolase IA: SerAS12_1529; GTP cyclohydrolase IB: SerAS12_2625.
- 7,8-Dihydroneopterin 3'-triphosphate => 6-Pyruvoyltetrahydropterin. 7,8-Dihydroneopterin 3'-triphosphate <=> 6-Pyruvoyltetrahydropterin + Triphosphate (R04286, EC 4.2.3.12). Catalysed by 6-pyruvoyltetrahydropterin/6-carboxytetrahydropterin synthase: SerAS12_0739.
- 4-Methyl-5-(2-phosphooxyethyl)thiazole + 4-Amino-5-hydroxymethyl-2-methylpyrimidine diphosphate => Thiamin monophosphate. 4-Amino-5-hydroxymethyl-2-methylpyrimidine diphosphate + 4-Methyl-5-(2-phosphooxyethyl)thiazole <=> Diphosphate + Thiamin monophosphate (R03223, EC 2.5.1.3). Catalysed by thiamine-phosphate pyrophosphorylase: SerAS12_0245.
- Menaquinone => Menaquinol. Menaquinone + H+ + NADH <=> Menaquinol + NAD+ (R02964, EC 1.6.5.2). Catalysed by NAD(P)H dehydrogenase (quinone): SerAS12_2441; NAD(P)H dehydrogenase (quinone): SerAS12_1148, SerAS12_1757; NAD(P)H dehydrogenase (quinone): SerAS12_2426.
- NAD+ => NADP+. ATP + NAD+ <=> ADP + NADP+ (R00104, EC 2.7.1.23). Catalysed by NAD+ kinase: SerAS12_3877.
- Dihydrofolate <=> Folate. Dihydrofolate + NAD+ <=> Folate + NADH + H+ (R02235, EC 1.5.1.3). Catalysed by dihydrofolate reductase: SerAS12_0654.
- Folate => Tetrahydrofolate. Tetrahydrofolate + 2 NAD+ <=> Folate + 2 NADH + 2 H+ (R00937, EC 1.5.1.3). Catalysed by dihydrofolate reductase: SerAS12_0654.
- Tetrahydrofolate <=> THF-L-glutamate. ATP + Tetrahydrofolate + L-Glutamate <=> ADP + Orthophosphate + THF-L-glutamate (R00942, EC 6.3.2.17). Catalysed by dihydrofolate synthase / folylpolyglutamate synthase: SerAS12_3530.
- Folate => Tetrahydrofolate. Tetrahydrofolate + 2 NADP+ <=> Folate + 2 NADPH + 2 H+ (R00940, EC 1.5.1.3). Catalysed by dihydrofolate reductase: SerAS12_0654.
- Dihydrofolate <=> Folate. Dihydrofolate + NADP+ <=> Folate + NADPH + H+ (R02236, EC 1.5.1.3). Catalysed by dihydrofolate reductase: SerAS12_0654.
- UDP-glucuronate <=> UDP-D-galacturonate (R01385, EC 5.1.3.6). Catalysed by UDP-glucuronate 4-epimerase: SerAS12_2739.
- Thiamine => 5-(2-Hydroxyethyl)-4-methylthiazole + 4-Amino-5-hydroxymethyl-2-methylpyrimidine. Thiamine + H2O <=> 4-Amino-5-hydroxymethyl-2-methylpyrimidine + 5-(2-Hydroxyethyl)-4-methylthiazole + H+ (R02133, EC 3.5.99.2). Catalysed by thiaminase (transcriptional activator TenA): SerAS12_3210.
- 4-Amino-5-hydroxymethyl-2-methylpyrimidine => 4-Amino-2-methyl-5-(phosphooxymethyl)pyrimidine. ATP + 4-Amino-5-hydroxymethyl-2-methylpyrimidine <=> ADP + 4-Amino-2-methyl-5-(phosphooxymethyl)pyrimidine (R03471, EC 2.7.1.49). Catalysed by hydroxymethylpyrimidine/phosphomethylpyrimidine kinase: SerAS12_3778.
- 5-(2-Hydroxyethyl)-4-methylthiazole => 4-Methyl-5-(2-phosphooxyethyl)thiazole. ATP + 5-(2-Hydroxyethyl)-4-methylthiazole <=> ADP + 4-Methyl-5-(2-phosphooxyethyl)thiazole (R04448, EC 2.7.1.50). Catalysed by hydroxyethylthiazole kinase: SerAS12_3779.
- Enzyme N6-(dihydrolipoyl)lysine <=> Enzyme N6-(lipoyl)lysine. Enzyme N6-(dihydrolipoyl)lysine + NAD+ <=> Enzyme N6-(lipoyl)lysine + NADH + H+ (R07618, EC 1.8.1.4). Catalysed by dihydrolipoyl dehydrogenase: SerAS12_3301, SerAS12_4213, SerAS12_4872.
- Pyridoxal <=> Pyridoxal phosphate. ATP + Pyridoxal <=> ADP + Pyridoxal phosphate (R00174, EC 2.7.1.35). Catalysed by pyridoxine kinase: SerAS12_2161, SerAS12_2571.
- L-Methionine => S-Adenosyl-L-methionine. Orthophosphate + Diphosphate + S-Adenosyl-L-methionine <=> ATP + L-Methionine + H2O (R00177, EC 2.5.1.6). Catalysed by S-adenosylmethionine synthetase: SerAS12_4183.
- Nicotinamide => Nicotinate. Nicotinamide + H2O <=> Nicotinate + Ammonia (R01268, EC 3.5.1.19). Catalysed by nicotinamidase/pyrazinamidase: SerAS12_2756.
- Nicotinate => Nicotinate D-ribonucleotide. Nicotinate D-ribonucleotide + Diphosphate + ADP + Orthophosphate <=> Nicotinate + 5-Phospho-alpha-D-ribose 1-diphosphate + ATP + H2O + H+ (R01724, EC 6.3.4.21). Catalysed by nicotinate phosphoribosyltransferase: SerAS12_1703.
- Cob(I)alamin => Cobamide coenzyme. ATP + Cob(I)alamin <=> Triphosphate + Cobamide coenzyme (R01492, EC 2.5.1.17). Catalysed by cob(I)alamin adenosyltransferase: SerAS12_2656.
- Pyridoxine <=> Pyridoxine phosphate. ATP + Pyridoxine <=> ADP + Pyridoxine phosphate (R01909, EC 2.7.1.35). Catalysed by pyridoxine kinase: SerAS12_2161, SerAS12_2571.
- L-Cysteine => [Enzyme]-S-sulfanylcysteine. [Enzyme]-cysteine + L-Cysteine <=> [Enzyme]-S-sulfanylcysteine + L-Alanine (R07460, EC 2.8.1.7). Catalysed by cysteine desulfurase: SerAS12_3832.
- Octanoic acid => [Lipoyl-carrier protein E2]-N6-octanoyl-L-lysine. ATP + Octanoic acid + Lipoyl-carrier protein E2 <=> [Lipoyl-carrier protein E2]-N6-octanoyl-L-lysine + AMP + Diphosphate (R12429, EC 6.3.1.20). Catalysed by lipoate---protein ligase: SerAS12_2104.
- 7,8-Dihydrobiopterin => Tetrahydrobiopterin. Tetrahydrobiopterin + NADP+ <=> 7,8-Dihydrobiopterin + NADPH + H+ (R11765, EC 1.5.1.3). Catalysed by dihydrofolate reductase: SerAS12_0654.
- THF-polyglutamate <=> THF-polyglutamate. ATP + THF-polyglutamate(n) + L-Glutamate <=> ADP + Orthophosphate + THF-polyglutamate(n+1) (R04241, EC 6.3.2.17). Catalysed by dihydrofolate synthase / folylpolyglutamate synthase: SerAS12_3530.

Other genes on the map:
- SerAS12_0449: Sterol-binding domain protein [K24843]

Modules complete in this genome:
- Riboflavin biosynthesis, plants and bacteria, GTP => riboflavin/FMN/FAD (M00125)
- Tetrahydrofolate biosynthesis, GTP => THF (M00126)
- Thiamine biosynthesis, prokaryotes, AIR (+ DXP/tyrosine) => TMP/TPP (M00127)
- Adenine ribonucleotide biosynthesis, IMP => ADP,ATP (M00049)
- De novo pyrimidine biosynthesis, glutamine (+ PRPP) => UMP (M00051)
- Pyrimidine ribonucleotide biosynthesis, UMP => UDP/UTP,CDP/CTP (M00052)
- NAD biosynthesis, aspartate => quinolinate => NAD (M00115)
- Menaquinone biosynthesis, chorismate (+ polyprenyl-PP) => menaquinol (M00116)
- Ubiquinone biosynthesis, prokaryotes, chorismate (+ polyprenyl-PP) => ubiquinol (M00117)
- Glutathione biosynthesis, glutamate => glutathione (M00118)
- Pantothenate biosynthesis, valine/L-aspartate => pantothenate (M00119)
- Coenzyme A biosynthesis, pantothenate => CoA (M00120)
- Heme biosynthesis, plants and bacteria, glutamate => heme (M00121)
- Biotin biosynthesis, pimeloyl-ACP/CoA => biotin (M00123)
- Pyridoxal phosphate biosynthesis, erythrose-4P => pyridoxal-P (M00124)
- Siroheme biosynthesis, glutamyl-tRNA => siroheme (M00846)
- Lipoic acid biosynthesis, plants and bacteria, octanoyl-ACP => dihydrolipoyl-E2/H (M00881)
- Molybdenum cofactor biosynthesis, GTP => molybdenum cofactor (M00880)
- Ubiquinone biosynthesis, O2-independent, prokaryotes, chorismate (+ polyprenyl-PP) => ubiquinol (M00989)
